stellatic acid biosynthesis in Phocaeicola plebeius DSM 17135
Subsystem of Generated by homology with MetaCyc database (JunGeng/Microbiota-D3), a genome-scale metabolic model of Phocaeicola plebeius DSM 17135. It holds 3 reactions and 1 gene.

reaction | equation | compartment | EC | gene rule | PMID
GPPSYN-RXN: geranyl pyrophosphate synthase;dimethylallyltransferase;geranylpyrophosphate synthase;geranyl diphosphate synthase;dimethylallyltranstransferase | dimethylallyl diphosphate + isopentenyl diphosphate -> geranyl diphosphate + diphosphate | system | 2.5.1.1 | BACPLE_RS14725 | -
FPPSYN-RXN: farnesyl diphosphate synthase;omega,E,E-farnesyl diphosphate synthase;farnesyl pyrophosphate synthase | isopentenyl diphosphate + geranyl diphosphate -> (2E,6E)-farnesyl diphosphate + diphosphate | system | 2.5.1.10 | BACPLE_RS14725 | -
FARNESYLTRANSTRANSFERASE-RXN: geranylgeranyl pyrophosphate synthase;geranylgeranyl diohosphate synthase;geranylgeranyl diphosphate synthase;omega,E,E,E-geranyl-geranyl diphosphate synthase;farnesyltranstransferase;fusicoccadiene synthase | isopentenyl diphosphate + (2E,6E)-farnesyl diphosphate -> geranylgeranyl diphosphate + diphosphate | system | 2.5.1.29 | BACPLE_RS14725 | -